modelSCE_Humantransferin (edkerk/pcSecYeastSpecies): Exchange and demand reactions (part 4 of 4)
Organism: Saccharomyces cerevisiae S288C
6716 reactions.

Boundary reactions, cytoplasm, closed by default: YIL109C_misfolding; YJL024C_misfolding; YJL085W_misfolding; YJR031C_misfolding; YKL210W_misfolding; YKR001C_misfolding; YLR166C_misfolding; YLR170C_misfolding; YLR208W_misfolding; YLR292C_misfolding; YML105C_misfolding; YNL064C_misfolding; YOL111C_misfolding; YOR007C_misfolding; YOR164C_misfolding; YPL096W_misfolding; YPL195W_misfolding; YPL259C_misfolding; YPR055W_misfolding; YPR088C_misfolding; YPR181C_misfolding; YBL004W_misfolding; YBL027W_misfolding; YBL041W_misfolding; YBL072C_misfolding; YBL087C_misfolding; YBL092W_misfolding; YBR031W_misfolding; YBR048W_misfolding; YBR082C_misfolding; YBR084C_A_misfolding; YBR181C_misfolding; YBR189W_misfolding; YBR191W_misfolding; YBR267W_misfolding; YCR031C_misfolding; YDL007W_misfolding; YDL061C_misfolding; YDL075W_misfolding; YDL081C_misfolding; YDL082W_misfolding; YDL083C_misfolding; YDL097C_misfolding; YDL130W_misfolding; YDL133C_A_misfolding; YDL136W_misfolding; YDL147W_misfolding; YDL184C_misfolding; YDL191W_misfolding; YDR012W_misfolding; YDR025W_misfolding; YDR064W_misfolding; YDR101C_misfolding; YDR363W_A_misfolding; YDR382W_misfolding; YDR394W_misfolding; YDR418W_misfolding; YDR427W_misfolding; YDR447C_misfolding; YDR450W_misfolding; YDR471W_misfolding; YDR500C_misfolding; YEL054C_misfolding; YER012W_misfolding; YER021W_misfolding; YER056C_A_misfolding; YER074W_misfolding; YER094C_misfolding; YER102W_misfolding; YER117W_misfolding; YER131W_misfolding; YER143W_misfolding; YFL007W_misfolding; YFL034C_A_misfolding; YFR004W_misfolding; YFR010W_misfolding; YFR031C_A_misfolding; YFR032C_A_misfolding; YFR050C_misfolding; YFR052W_misfolding; YGL011C_misfolding; YGL019W_misfolding; YGL030W_misfolding; YGL031C_misfolding; YGL048C_misfolding; YGL076C_misfolding; YGL099W_misfolding; YGL103W_misfolding; YGL123W_misfolding; YGL135W_misfolding; YGL141W_misfolding; YGL147C_misfolding; YGL173C_misfolding; YGL189C_misfolding; YGR027C_misfolding; YGR034W_misfolding; YGR085C_misfolding; YGR118W_misfolding; YGR135W_misfolding; YGR148C_misfolding; YGR214W_misfolding; YGR253C_misfolding; YHL001W_misfolding; YHL015W_misfolding; YHL030W_misfolding; YHL033C_misfolding; YHR010W_misfolding; YHR021C_misfolding; YHR027C_misfolding; YHR141C_misfolding; YHR170W_misfolding; YHR200W_misfolding; YHR203C_misfolding; YIL018W_misfolding; YIL035C_misfolding; YIL052C_misfolding; YIL069C_misfolding; YIL075C_misfolding; YIL133C_misfolding; YIR012W_misfolding; YJL001W_misfolding; YJL122W_misfolding; YJL136C_misfolding; YJL177W_misfolding; YJL189W_misfolding; YJL190C_misfolding; YJL191W_misfolding; YJR094W_A_misfolding; YJR123W_misfolding; YJR145C_misfolding; YKL006W_misfolding; YKL143W_misfolding; YKL145W_misfolding; YKL156W_misfolding; YKL180W_misfolding; YKR057W_misfolding; YLL045C_misfolding; YLR009W_misfolding; YLR022C_misfolding; YLR029C_misfolding; YLR048W_misfolding; YLR061W_misfolding; YLR074C_misfolding; YLR075W_misfolding; YLR185W_misfolding; YLR264W_misfolding; YLR287C_A_misfolding; YLR325C_misfolding; YLR333C_misfolding; YLR340W_misfolding.
Boundary reactions, cytoplasm, closed by default: YLR344W_misfolding; YLR367W_misfolding; YLR387C_misfolding; YLR388W_misfolding; YLR397C_misfolding; YLR406C_misfolding; YLR421C_misfolding; YLR441C_misfolding; YLR448W_misfolding; YML024W_misfolding; YML026C_misfolding; YML063W_misfolding; YML073C_misfolding; YML092C_misfolding; YMR116C_misfolding; YMR121C_misfolding; YMR142C_misfolding; YMR143W_misfolding; YMR194W_misfolding; YMR230W_misfolding; YMR242C_misfolding; YMR285C_misfolding; YMR314W_misfolding; YNL067W_misfolding; YNL069C_misfolding; YNL096C_misfolding; YNL110C_misfolding; YNL112W_misfolding; YNL162W_misfolding; YNL163C_misfolding; YNL178W_misfolding; YNL224C_misfolding; YNL301C_misfolding; YNL302C_misfolding; YOL038W_misfolding; YOL039W_misfolding; YOL040C_misfolding; YOL120C_misfolding; YOL121C_misfolding; YOL127W_misfolding; YOR039W_misfolding; YOR061W_misfolding; YOR063W_misfolding; YOR096W_misfolding; YOR117W_misfolding; YOR157C_misfolding; YOR182C_misfolding; YOR234C_misfolding; YOR259C_misfolding; YOR261C_misfolding; YOR267C_misfolding; YOR293W_misfolding; YOR312C_misfolding; YOR362C_misfolding; YOR369C_misfolding; YPL012W_misfolding; YPL079W_misfolding; YPL081W_misfolding; YPL090C_misfolding; YPL131W_misfolding; YPL143W_misfolding; YPL169C_misfolding; YPL198W_misfolding; YPL211W_misfolding; YPL217C_misfolding; YPL220W_misfolding; YPL249C_A_misfolding; YPR016C_misfolding; YPR043W_misfolding; YPR102C_misfolding; YPR103W_misfolding; YPR108W_misfolding; YPR132W_misfolding.
Boundary reactions, mitochondrion, closed by default: Q0045_misfolding; Q0080_misfolding; Q0085_misfolding; Q0105_misfolding; Q0130_misfolding; Q0250_misfolding; Q0275_misfolding; YAL039C_misfolding; YAL044C_misfolding; YAR035W_misfolding; YBL013W_misfolding; YBL030C_misfolding; YBL045C_misfolding; YBL064C_misfolding; YBL080C_misfolding; YBL098W_misfolding; YBL099W_misfolding; YBR003W_misfolding; YBR026C_misfolding; YBR035C_misfolding; YBR039W_misfolding; YBR084W_misfolding; YBR085W_misfolding; YBR147W_misfolding; YBR176W_misfolding; YBR192W_misfolding; YBR221C_misfolding; YBR263W_misfolding; YBR291C_misfolding; YCL004W_misfolding; YCL009C_misfolding; YCL017C_misfolding; YCL064C_misfolding; YCR024C_misfolding; YDL004W_misfolding; YDL066W_misfolding; YDL067C_misfolding; YDL085W_misfolding; YDL120W_misfolding; YDL131W_misfolding; YDL142C_misfolding; YDL171C_misfolding; YDL174C_misfolding; YDL178W_misfolding; YDL198C_misfolding; YDL215C_misfolding; YDR019C_misfolding; YDR036C_misfolding; YDR058C_misfolding; YDR148C_misfolding; YDR178W_misfolding; YDR204W_misfolding; YDR231C_misfolding; YDR232W_misfolding; YDR234W_misfolding; YDR236C_misfolding; YDR256C_misfolding; YDR268W_misfolding; YDR298C_misfolding; YDR322C_A_misfolding; YDR376W_misfolding; YDR377W_misfolding; YDR487C_misfolding; YDR508C_misfolding; YDR529C_misfolding; YDR538W_misfolding; YEL006W_misfolding; YEL039C_misfolding; YER014W_misfolding; YER053C_misfolding; YER061C_misfolding; YER069W_misfolding; YER073W_misfolding; YER086W_misfolding; YER087W_misfolding; YER141W_misfolding; YER170W_misfolding; YER178W_misfolding; YER183C_misfolding; YFL030W_misfolding; YFR033C_misfolding; YGL063W_misfolding; YGL080W_misfolding; YGL104C_misfolding; YGL119W_misfolding; YGL125W_misfolding; YGL187C_misfolding; YGL191W_misfolding; YGL256W_misfolding; YGR012W_misfolding; YGR046W_misfolding; YGR062C_misfolding; YGR096W_misfolding; YGR110W_misfolding; YGR171C_misfolding; YGR183C_misfolding; YGR193C_misfolding; YGR243W_misfolding; YGR244C_misfolding; YGR255C_misfolding; YGR286C_misfolding; YGR287C_misfolding; YHL018W_misfolding; YHR001W_A_misfolding; YHR002W_misfolding; YHR008C_misfolding; YHR011W_misfolding; YHR037W_misfolding; YHR051W_misfolding; YHR067W_misfolding; YHR091C_misfolding; YHR100C_misfolding; YHR162W_misfolding; YHR208W_misfolding; YIL006W_misfolding; YIL094C_misfolding; YIL111W_misfolding; YIL125W_misfolding; YIL134W_misfolding; YIL155C_misfolding; YIL160C_misfolding; YJL003W_misfolding; YJL045W_misfolding; YJL046W_misfolding; YJL071W_misfolding; YJL133W_misfolding; YJL166W_misfolding; YJL180C_misfolding; YJL200C_misfolding; YJR016C_misfolding; YJR019C_misfolding; YJR048W_misfolding; YJR051W_misfolding; YJR077C_misfolding; YJR095W_misfolding; YJR121W_misfolding; YKL016C_misfolding; YKL026C_misfolding; YKL029C_misfolding; YKL055C_misfolding; YKL085W_misfolding; YKL087C_misfolding; YKL106W_misfolding; YKL120W_misfolding; YKL132C_misfolding; YKL141W_misfolding; YKL148C_misfolding; YKL150W_misfolding; YKL192C_misfolding; YKL194C_misfolding.
Boundary reactions, mitochondrion, closed by default: YKR052C_misfolding; YKR066C_misfolding; YLL001W_misfolding; YLL041C_misfolding; YLL060C_misfolding; YLR089C_misfolding; YLR142W_misfolding; YLR164W_misfolding; YLR201C_misfolding; YLR239C_misfolding; YLR295C_misfolding; YLR342W_misfolding; YLR348C_misfolding; YLR355C_misfolding; YLR382C_misfolding; YLR393W_misfolding; YLR395C_misfolding; YML008C_misfolding; YML042W_misfolding; YML054C_misfolding; YML081C_A_misfolding; YML086C_misfolding; YML110C_misfolding; YML120C_misfolding; YMR056C_misfolding; YMR062C_misfolding; YMR083W_misfolding; YMR108W_misfolding; YMR110C_misfolding; YMR145C_misfolding; YMR189W_misfolding; YMR207C_misfolding; YMR241W_misfolding; YMR243C_misfolding; YMR256C_misfolding; YMR267W_misfolding; YMR293C_misfolding; YMR301C_misfolding; YNL003C_misfolding; YNL037C_misfolding; YNL052W_misfolding; YNL071W_misfolding; YNL073W_misfolding; YNL130C_misfolding; YNL169C_misfolding; YNL256W_misfolding; YNL315C_misfolding; YNR001C_misfolding; YNR041C_misfolding; YOL033W_misfolding; YOL077W_A_misfolding; YOL096C_misfolding; YOL140W_misfolding; YOR040W_misfolding; YOR065W_misfolding; YOR100C_misfolding; YOR108W_misfolding; YOR125C_misfolding; YOR130C_misfolding; YOR136W_misfolding; YOR142W_misfolding; YOR176W_misfolding; YOR196C_misfolding; YOR221C_misfolding; YOR222W_misfolding; YOR226C_misfolding; YOR241W_misfolding; YOR285W_misfolding; YOR286W_misfolding; YOR316C_misfolding; YOR334W_misfolding; YOR374W_misfolding; YPL040C_misfolding; YPL059W_misfolding; YPL078C_misfolding; YPL097W_misfolding; YPL104W_misfolding; YPL132W_misfolding; YPL134C_misfolding; YPL135W_misfolding; YPL148C_misfolding; YPL172C_misfolding; YPL188W_misfolding; YPL206C_misfolding; YPL252C_misfolding; YPL271W_misfolding; YPR001W_misfolding; YPR006C_misfolding; YPR011C_misfolding; YPR020W_misfolding; YPR021C_misfolding; YPR047W_misfolding; YPR058W_misfolding; YPR113W_misfolding; YPR140W_misfolding; YPR191W_misfolding; YLR059C_misfolding; YOR004W_misfolding.
Boundary reactions, endoplasmic reticulum, leaves the system: YAL022C_misfolding_acc; YAL023C_M9_misfolding_acc; YAL026C_misfolding_acc; YAL053W_M9_misfolding_acc; YAR071W_M9_misfolding_acc; YBL011W_misfolding_acc; YBL020W_misfolding_acc; YBL042C_misfolding_acc; YBL082C_misfolding_acc; YBL091C_misfolding_acc; YBR002C_misfolding_acc; YBR004C_GPI_G6_M9_misfolding_acc; YBR021W_misfolding_acc; YBR023C_misfolding_acc; YBR029C_misfolding_acc; YBR036C_M9_misfolding_acc; YBR038W_M9_misfolding_acc; YBR041W_M9_misfolding_acc; YBR058C_A_misfolding_acc; YBR068C_misfolding_acc; YBR069C_misfolding_acc; YBR070C_misfolding_acc; YBR092C_M9_misfolding_acc; YBR093C_M9_misfolding_acc; YBR097W_misfolding_acc; YBR110W_M9_misfolding_acc; YBR127C_misfolding_acc; YBR132C_misfolding_acc; YBR159W_misfolding_acc; YBR161W_misfolding_acc; YBR183W_misfolding_acc; YBR199W_misfolding_acc; YBR229C_M9_misfolding_acc; YBR235W_misfolding_acc; YBR241C_M9_misfolding_acc; YBR243C_misfolding_acc; YBR265W_misfolding_acc; YBR293W_M9_misfolding_acc; YBR294W_M9_misfolding_acc; YBR295W_misfolding_acc; YBR296C_misfolding_acc; YBR298C_misfolding_acc; YBR299W_misfolding_acc; YCL005W_A_misfolding_acc; YCL025C_misfolding_acc; YCL035C_DSB_misfolding_acc; YCL038C_misfolding_acc; YCL043C_DSB_M9_misfolding_acc; YCL052C_M9_misfolding_acc; YCL069W_M9_misfolding_acc; YCR010C_misfolding_acc; YCR011C_M9_misfolding_acc; YCR024C_A_misfolding_acc; YCR028C_misfolding_acc; YCR034W_misfolding_acc; YCR037C_M9_misfolding_acc; YCR048W_misfolding_acc; YCR068W_M9_misfolding_acc; YCR075C_M9_misfolding_acc; YCR083W_DSB_misfolding_acc; YCR098C_M9_misfolding_acc; YDL015C_misfolding_acc; YDL024C_M9_misfolding_acc; YDL052C_misfolding_acc; YDL093W_M9_misfolding_acc; YDL095W_M9_misfolding_acc; YDL210W_misfolding_acc; YDL245C_misfolding_acc; YDL247W_misfolding_acc; YDR038C_misfolding_acc; YDR039C_misfolding_acc; YDR040C_misfolding_acc; YDR044W_DSB_misfolding_acc; YDR046C_misfolding_acc; YDR062W_misfolding_acc; YDR093W_misfolding_acc; YDR105C_misfolding_acc; YDR135C_misfolding_acc; YDR196C_misfolding_acc; YDR261C_M9_misfolding_acc; YDR270W_misfolding_acc; YDR284C_misfolding_acc; YDR294C_misfolding_acc; YDR297W_misfolding_acc; YDR302W_misfolding_acc; YDR342C_M9_misfolding_acc; YDR343C_M9_misfolding_acc; YDR345C_M9_misfolding_acc; YDR352W_misfolding_acc; YDR353W_DSB_misfolding_acc; YDR367W_misfolding_acc; YDR371W_M9_misfolding_acc; YDR373W_misfolding_acc; YDR384C_misfolding_acc; YDR387C_misfolding_acc; YDR437W_GPI_G6_misfolding_acc; YDR452W_M9_misfolding_acc; YDR453C_DSB_misfolding_acc; YDR456W_M9_misfolding_acc; YDR481C_M9_misfolding_acc; YDR483W_M9_misfolding_acc; YDR497C_M9_misfolding_acc; YDR503C_misfolding_acc; YDR513W_DSB_misfolding_acc; YDR536W_M9_misfolding_acc; YEL004W_misfolding_acc; YEL017C_A_misfolding_acc; YEL024W_DSB_misfolding_acc; YEL027W_misfolding_acc; YEL031W_misfolding_acc; YEL042W_M9_misfolding_acc; YEL051W_misfolding_acc; YEL063C_misfolding_acc; YEL069C_misfolding_acc; YER005W_misfolding_acc; YER019W_misfolding_acc; YER026C_misfolding_acc; YER056C_misfolding_acc; YER060W_misfolding_acc; YER060W_A_misfolding_acc; YER070W_DSB_misfolding_acc; YER091C_misfolding_acc; YER119C_misfolding_acc; YFL011W_M9_misfolding_acc; YFL018C_DSB_misfolding_acc; YFL054C_misfolding_acc; YFL055W_misfolding_acc; YFR019W_misfolding_acc; YGL001C_misfolding_acc; YGL006W_misfolding_acc; YGL008C_misfolding_acc; YGL012W_misfolding_acc; YGL022W_M9_misfolding_acc; YGL027C_M9_misfolding_acc; YGL038C_M9_misfolding_acc; YGL047W_misfolding_acc; YGL055W_misfolding_acc; YGL065C_M9_misfolding_acc; YGL077C_M9_misfolding_acc; YGL084C_misfolding_acc; YGL142C_GPI_G6_misfolding_acc; YGL156W_misfolding_acc; YGL167C_misfolding_acc; YGL186C_misfolding_acc; YGL225W_M9_misfolding_acc; YGL255W_misfolding_acc; YGR020C_misfolding_acc; YGR032W_misfolding_acc; YGR036C_misfolding_acc; YGR055W_misfolding_acc.
Boundary reactions, endoplasmic reticulum, leaves the system: YGR060W_misfolding_acc; YGR065C_misfolding_acc; YGR121C_misfolding_acc; YGR138C_misfolding_acc; YGR143W_M9_misfolding_acc; YGR157W_misfolding_acc; YGR170W_misfolding_acc; YGR175C_misfolding_acc; YGR191W_misfolding_acc; YGR209C_DSB_misfolding_acc; YGR216C_GPI_G6_misfolding_acc; YGR227W_M9_misfolding_acc; YGR247W_misfolding_acc; YGR260W_misfolding_acc; YGR282C_M9_misfolding_acc; YGR289C_M9_misfolding_acc; YGR292W_misfolding_acc; YHL003C_M9_misfolding_acc; YHL016C_misfolding_acc; YHL036W_misfolding_acc; YHR007C_misfolding_acc; YHR039C_A_misfolding_acc; YHR042W_misfolding_acc; YHR072W_misfolding_acc; YHR079C_M9_misfolding_acc; YHR092C_M9_misfolding_acc; YHR094C_M9_misfolding_acc; YHR096C_M9_misfolding_acc; YHR106W_DSB_misfolding_acc; YHR123W_misfolding_acc; YHR190W_misfolding_acc; YHR215W_M9_misfolding_acc; YIL009W_misfolding_acc; YIL010W_DSB_misfolding_acc; YIL013C_M9_misfolding_acc; YIL023C_M9_misfolding_acc; YIL043C_misfolding_acc; YIL048W_misfolding_acc; YIL066C_DSB_misfolding_acc; YIL099W_misfolding_acc; YIL124W_misfolding_acc; YIL162W_M9_misfolding_acc; YIR028W_misfolding_acc; YIR037W_DSB_misfolding_acc; YIR038C_misfolding_acc; YJL062W_GPI_G6_M9_misfolding_acc; YJL091C_GPI_G6_misfolding_acc; YJL097W_misfolding_acc; YJL100W_misfolding_acc; YJL129C_M9_misfolding_acc; YJL134W_misfolding_acc; YJL137C_OG_M1_misfolding_acc; YJL139C_M9_misfolding_acc; YJL196C_misfolding_acc; YJL198W_misfolding_acc; YJL212C_M9_misfolding_acc; YJL214W_M9_misfolding_acc; YJL219W_M9_misfolding_acc; YJR001W_misfolding_acc; YJR013W_GPI_G6_misfolding_acc; YJR040W_misfolding_acc; YJR073C_misfolding_acc; YJR104C_DSB_misfolding_acc; YJR131W_DSB_M9_misfolding_acc; YJR143C_M9_misfolding_acc; YJR152W_misfolding_acc; YJR153W_M9_misfolding_acc; YJR158W_misfolding_acc; YJR160C_misfolding_acc; YKL004W_M9_misfolding_acc; YKL008C_M9_misfolding_acc; YKL080W_misfolding_acc; YKL094W_misfolding_acc; YKL103C_M9_misfolding_acc; YKL146W_misfolding_acc; YKL165C_GPI_G6_M9_misfolding_acc; YKL174C_misfolding_acc; YKL188C_M9_misfolding_acc; YKL212W_misfolding_acc; YKL217W_misfolding_acc; YKL220C_M9_misfolding_acc; YKR031C_misfolding_acc; YKR039W_misfolding_acc; YKR053C_M9_misfolding_acc; YKR058W_OG_M1_misfolding_acc; YKR061W_M9_misfolding_acc; YKR093W_misfolding_acc; YLL015W_M9_misfolding_acc; YLL028W_misfolding_acc; YLL031C_GPI_G6_M9_misfolding_acc; YLL043W_misfolding_acc; YLL048C_M9_misfolding_acc; YLL051C_M9_misfolding_acc; YLL052C_misfolding_acc; YLL053C_misfolding_acc; YLL061W_misfolding_acc; YLR020C_misfolding_acc; YLR038C_DSB_misfolding_acc; YLR043C_DSB_misfolding_acc; YLR047C_M9_misfolding_acc; YLR056W_misfolding_acc; YLR057W_DSB_M9_misfolding_acc; YLR081W_misfolding_acc; YLR092W_misfolding_acc; YLR100W_misfolding_acc; YLR109W_DSB_misfolding_acc; YLR130C_misfolding_acc; YLR138W_misfolding_acc; YLR155C_M9_misfolding_acc; YLR157C_M9_misfolding_acc; YLR158C_M9_misfolding_acc; YLR160C_M9_misfolding_acc; YLR214W_M9_misfolding_acc; YLR237W_misfolding_acc; YLR240W_misfolding_acc; YLR242C_M9_misfolding_acc; YLR244C_misfolding_acc; YLR260W_misfolding_acc; YLR286C_M9_misfolding_acc; YLR299W_M9_misfolding_acc; YLR300W_M9_misfolding_acc; YLR305C_misfolding_acc; YLR307W_M9_misfolding_acc; YLR308W_M9_misfolding_acc; YLR372W_misfolding_acc; YLR386W_misfolding_acc; YLR447C_misfolding_acc; YLR450W_M9_misfolding_acc; YML059C_misfolding_acc; YML075C_M9_misfolding_acc; YML123C_misfolding_acc; YML125C_misfolding_acc; YML130C_DSB_M9_misfolding_acc; YMR006C_GPI_G6_M9_misfolding_acc; YMR008C_GPI_G6_M9_misfolding_acc; YMR011W_M9_misfolding_acc; YMR013C_misfolding_acc; YMR015C_misfolding_acc; YMR054W_misfolding_acc; YMR058W_M9_misfolding_acc; YMR087W_DSB_misfolding_acc; YMR088C_M9_misfolding_acc; YMR162C_misfolding_acc; YMR202W_misfolding_acc; YMR272C_misfolding_acc; YMR281W_misfolding_acc; YMR296C_misfolding_acc; YMR298W_misfolding_acc; YMR306W_M9_misfolding_acc; YMR319C_misfolding_acc.
Boundary reactions, endoplasmic reticulum, leaves the system: YNL029C_M9_misfolding_acc; YNL038W_GPI_G6_misfolding_acc; YNL048W_M9_misfolding_acc; YNL065W_misfolding_acc; YNL101W_misfolding_acc; YNL142W_M9_misfolding_acc; YNL192W_misfolding_acc; YNL219C_misfolding_acc; YNL268W_misfolding_acc; YNL270C_misfolding_acc; YNL275W_misfolding_acc; YNL280C_misfolding_acc; YNL318C_misfolding_acc; YNL325C_misfolding_acc; YNR008W_misfolding_acc; YNR013C_misfolding_acc; YNR016C_misfolding_acc; YNR019W_misfolding_acc; YNR030W_misfolding_acc; YNR056C_misfolding_acc; YNR060W_M9_misfolding_acc; YNR067C_M9_misfolding_acc; YNR072W_misfolding_acc; YOL011W_GPI_G6_M9_misfolding_acc; YOL020W_misfolding_acc; YOL065C_misfolding_acc; YOL075C_M9_misfolding_acc; YOL092W_M9_misfolding_acc; YOL103W_M9_misfolding_acc; YOL122C_misfolding_acc; YOL130W_misfolding_acc; YOL152W_misfolding_acc; YOL156W_M9_misfolding_acc; YOR002W_misfolding_acc; YOR011W_misfolding_acc; YOR067C_misfolding_acc; YOR071C_misfolding_acc; YOR081C_M9_misfolding_acc; YOR099W_M9_misfolding_acc; YOR149C_GPI_G6_M9_misfolding_acc; YOR161C_M9_misfolding_acc; YOR171C_misfolding_acc; YOR175C_misfolding_acc; YOR190W_M9_misfolding_acc; YOR192C_misfolding_acc; YOR245C_misfolding_acc; YOR270C_misfolding_acc; YOR273C_misfolding_acc; YOR306C_M9_misfolding_acc; YOR311C_M9_misfolding_acc; YOR321W_M9_misfolding_acc; YOR332W_misfolding_acc; YOR348C_M9_misfolding_acc; YOR377W_misfolding_acc; YOR381W_M9_misfolding_acc; YOR384W_M9_misfolding_acc; YPL036W_misfolding_acc; YPL053C_M9_misfolding_acc; YPL057C_misfolding_acc; YPL060W_M9_misfolding_acc; YPL076W_GPI_G6_misfolding_acc; YPL087W_misfolding_acc; YPL091W_DSB_misfolding_acc; YPL092W_misfolding_acc; YPL096C_A_misfolding_acc; YPL147W_M9_misfolding_acc; YPL175W_GPI_G6_misfolding_acc; YPL189W_misfolding_acc; YPL221W_M9_misfolding_acc; YPL227C_M9_misfolding_acc; YPL234C_misfolding_acc; YPL244C_M9_misfolding_acc; YPL265W_misfolding_acc; YPL274W_M9_misfolding_acc; YPR003C_misfolding_acc; YPR026W_M9_misfolding_acc; YPR036W_misfolding_acc; YPR121W_misfolding_acc; YPR138C_misfolding_acc; YPR139C_M9_misfolding_acc; YPR156C_misfolding_acc; YPR159W_M9_misfolding_acc; YPR183W_misfolding_acc; YPR192W_misfolding_acc; sec_BIP_NEFS_complex; sec_PDI1_ERV2_Ero1p_complex; sec_Rot2p_complex; sec_Kar2p_complex; sec_Pdi1p_complex; sec_Mnl1p_Pdi1p_complex; sec_pdi1p_ero1p_complex; sec_acc_Kar2p_complex; YAL007C_misfolding_acc; YAR002C_A_misfolding_acc; YBL040C_misfolding_acc; YBL050W_misfolding_acc; YBR015C_M9_misfolding_acc; YBR170C_misfolding_acc; YBR171W_M9_misfolding_acc; YBR201W_misfolding_acc; YBR254C_misfolding_acc; YBR283C_misfolding_acc; YCL001W_misfolding_acc; YCR017C_GPI_G6_M9_misfolding_acc; YCR044C_misfolding_acc; YCR067C_M9_misfolding_acc; YDL126C_misfolding_acc; YDL145C_misfolding_acc; YDL192W_misfolding_acc; YDL232W_misfolding_acc; YDR057W_DSB_M9_misfolding_acc; YDR086C_misfolding_acc; YDR238C_misfolding_acc; YDR245W_misfolding_acc; YDR246W_misfolding_acc; YDR292C_misfolding_acc; YDR331W_DSB_GPI_G6_M9_misfolding_acc; YDR358W_misfolding_acc; YDR434W_GPI_G6_M9_misfolding_acc; YDR472W_misfolding_acc; YEL002C_M9_misfolding_acc; YEL036C_misfolding_acc; YER001W_M9_misfolding_acc; YER019C_A_misfolding_acc; YER083C_M9_misfolding_acc; YER087C_B_misfolding_acc; YER100W_misfolding_acc; YFL025C_GPI_G6_M9_misfolding_acc; YFL038C_misfolding_acc; YFR051C_misfolding_acc; YGL020C_misfolding_acc; YGL137W_misfolding_acc; YGL200C_misfolding_acc; YGL226C_A_misfolding_acc; YGR048W_misfolding_acc; YGR199W_M9_misfolding_acc; YGR284C_misfolding_acc; YHR108W_misfolding_acc; YHR188C_DSB_GPI_G6_M9_misfolding_acc; YHR204W_M9_misfolding_acc; YIL004C_misfolding_acc; YIL016W_misfolding_acc; YIL030C_misfolding_acc; YIL039W_M9_misfolding_acc; YIL076W_misfolding_acc; YIR022W_M9_misfolding_acc; YJL002C_M9_misfolding_acc; YJL034W_misfolding_acc; YJL183W_misfolding_acc; YJL186W_M9_misfolding_acc.
Boundary reactions, endoplasmic reticulum, leaves the system: YJR010C_A_misfolding_acc; YJR075W_M9_misfolding_acc; YKL073W_M9_misfolding_acc; YKL135C_misfolding_acc; YKL154W_misfolding_acc; YKR068C_misfolding_acc; YLR066W_M9_misfolding_acc; YLR078C_misfolding_acc; YLR088W_GPI_G6_M9_misfolding_acc; YLR207W_M9_misfolding_acc; YLR378C_misfolding_acc; YLR459W_GPI_G6_misfolding_acc; YML012W_misfolding_acc; YML013W_misfolding_acc; YML019W_DSB_misfolding_acc; YML029W_misfolding_acc; YML055W_misfolding_acc; YML077W_misfolding_acc; YML115C_M9_misfolding_acc; YMR022W_misfolding_acc; YMR149W_misfolding_acc; YMR264W_misfolding_acc; YNL287W_misfolding_acc; YNR006W_misfolding_acc; YNR026C_M9_misfolding_acc; YOL013C_misfolding_acc; YOL031C_M9_misfolding_acc; YOR036W_misfolding_acc; YOR069W_misfolding_acc; YOR085W_misfolding_acc; YOR103C_misfolding_acc; YOR106W_misfolding_acc; YOR115C_misfolding_acc; YOR254C_misfolding_acc; YPL010W_misfolding_acc; YPL050C_misfolding_acc; YPL085W_misfolding_acc; YPL094C_misfolding_acc; YPL210C_misfolding_acc; YPL218W_misfolding_acc; YPR029C_misfolding_acc; YPR037C_DSB_misfolding_acc; YPR173C_misfolding_acc; YLL024C_misfolding_acc; dummyER_DSB_GPI_G6_OG_M1_M9_misfolding_acc; Humantransferin_DSB_OG_M1_misfolding_acc.
Boundary reactions, nucleus, leaves the system: YAL062W_misfolding; YAR015W_misfolding; YBL033C_misfolding; YBR034C_misfolding; YBR046C_misfolding; YBR111C_misfolding; YBR117C_misfolding; YBR145W_misfolding; YBR244W_misfolding; YBR249C_misfolding; YBR252W_misfolding; YCL047C_misfolding; YCL050C_misfolding; YCR053W_misfolding; YDL042C_misfolding; YDL080C_misfolding; YDL205C_misfolding; YDL236W_misfolding; YDR009W_misfolding; YDR035W_misfolding; YDR098C_misfolding; YDR173C_misfolding; YDR191W_misfolding; YDR208W_misfolding; YDR315C_misfolding; YDR354W_misfolding; YDR408C_misfolding; YDR440W_misfolding; YDR454C_misfolding; YDR530C_misfolding; YEL058W_misfolding; YER037W_misfolding; YER042W_misfolding; YER152C_misfolding; YER163C_misfolding; YER174C_misfolding; YFL001W_misfolding; YFL017C_misfolding; YGL026C_misfolding; YGL040C_misfolding; YGL253W_misfolding; YGR010W_misfolding; YGR043C_misfolding; YGR144W_misfolding; YGR180C_misfolding; YGR208W_misfolding; YGR267C_misfolding; YHR043C_misfolding; YHR074W_misfolding; YHR119W_misfolding; YJL026W_misfolding; YJL168C_misfolding; YJR057W_misfolding; YJR105W_misfolding; YJR139C_misfolding; YKR043C_misfolding; YKR072C_misfolding; YLR245C_misfolding; YLR258W_misfolding; YLR328W_misfolding; YLR354C_misfolding; YLR420W_misfolding; YML004C_misfolding; YML082W_misfolding; YML106W_misfolding; YML126C_misfolding; YMR099C_misfolding; YMR226C_misfolding; YNL267W_misfolding; YNL292W_misfolding; YOL052C_misfolding; YOL068C_misfolding; YOL143C_misfolding; YOR074C_misfolding; YOR095C_misfolding; YOR323C_misfolding; YOR375C_misfolding; YPL015C_misfolding; YPL111W_misfolding; YPL212C_misfolding; YPL268W_misfolding; YPR060C_misfolding; YPR062W_misfolding; YPR069C_misfolding; YDL092W_misfolding; YKL122C_misfolding; YMR276W_misfolding; YPL243W_misfolding; YAL025C_misfolding; YBR142W_misfolding; YBR247C_misfolding; YCL031C_misfolding; YCL054W_misfolding; YCL059C_misfolding; YCR057C_misfolding; YCR072C_misfolding; YDL014W_misfolding; YDL031W_misfolding; YDL148C_misfolding; YDL153C_misfolding; YDL213C_misfolding; YDR021W_misfolding; YDR060W_misfolding; YDR087C_misfolding; YDR312W_misfolding; YDR324C_misfolding; YDR339C_misfolding; YDR365C_misfolding; YDR412W_misfolding; YDR449C_misfolding; YDR496C_misfolding; YEL026W_misfolding; YEL055C_misfolding; YER002W_misfolding; YER006W_misfolding; YER082C_misfolding; YER126C_misfolding; YER127W_misfolding; YFL002C_misfolding; YFR001W_misfolding; YGL029W_misfolding; YGL078C_misfolding; YGL111W_misfolding; YGL120C_misfolding; YGL171W_misfolding; YGL246C_misfolding; YGR081C_misfolding; YGR090W_misfolding; YGR103W_misfolding; YGR128C_misfolding; YGR159C_misfolding; YGR245C_misfolding; YGR251W_misfolding; YGR276C_misfolding; YGR280C_misfolding; YHR052W_misfolding; YHR065C_misfolding; YHR066W_misfolding; YHR085W_misfolding; YHR088W_misfolding; YHR148W_misfolding; YHR169W_misfolding; YHR196W_misfolding; YHR197W_misfolding; YIL091C_misfolding; YIL148W_misfolding; YIR026C_misfolding; YJL010C_misfolding; YJL033W_misfolding; YJL050W_misfolding.
Boundary reactions, nucleus, leaves the system: YJL069C_misfolding; YJL109C_misfolding; YJR002W_misfolding; YJR041C_misfolding; YKL009W_misfolding; YKL010C_misfolding; YKL014C_misfolding; YKL021C_misfolding; YKL078W_misfolding; YKL082C_misfolding; YKL099C_misfolding; YKL172W_misfolding; YKL186C_misfolding; YKR024C_misfolding; YKR060W_misfolding; YKR081C_misfolding; YKR094C_misfolding; YLL008W_misfolding; YLL011W_misfolding; YLL034C_misfolding; YLR002C_misfolding; YLR068W_misfolding; YLR106C_misfolding; YLR129W_misfolding; YLR167W_misfolding; YLR175W_misfolding; YLR186W_misfolding; YLR197W_misfolding; YLR221C_misfolding; YLR222C_misfolding; YLR276C_misfolding; YLR336C_misfolding; YLR409C_misfolding; YLR430W_misfolding; YLR449W_misfolding; YML074C_misfolding; YML093W_misfolding; YMR049C_misfolding; YMR093W_misfolding; YMR128W_misfolding; YMR229C_misfolding; YMR290C_misfolding; YNL002C_misfolding; YNL061W_misfolding; YNL075W_misfolding; YNL182C_misfolding; YNL227C_misfolding; YNR038W_misfolding; YNR053C_misfolding; YNR054C_misfolding; YOL010W_misfolding; YOL041C_misfolding; YOL077C_misfolding; YOL144W_misfolding; YOR048C_misfolding; YOR078W_misfolding; YOR206W_misfolding; YOR272W_misfolding; YOR287C_misfolding; YOR294W_misfolding; YOR310C_misfolding; YPL043W_misfolding; YPL093W_misfolding; YPL126W_misfolding; YPL146C_misfolding; YPR112C_misfolding; YPR137W_misfolding; YPR143W_misfolding; YPR144C_misfolding.
Boundary reactions, vacuole, leaves the system: YBL039C_misfolding; YNL129W_misfolding.
Boundary reactions, lipid particle, leaves the system: YBR042C_misfolding; YBR204C_misfolding; YLL012W_misfolding; YMR101C_misfolding; YMR313C_misfolding.
Boundary reactions, peroxisome, leaves the system: YBR180W_misfolding; YDL078C_misfolding; YGL205W_misfolding; YGR154C_misfolding; YKR009C_misfolding; YLR151C_misfolding; YLR284C_misfolding; YNL202W_misfolding.
Boundary reactions, endoplasmic reticulum membrane, leaves the system: sec_SRPC_complex; sec_SRC_complex; sec_SEC61C_complex; sec_SSH1C_complex; sec_SPC_complex; sec_Ssa1_Ydj1_Snl1_complex; sec_SEC61SEC63C_complex; sec_Get1_Get2_complex; sec_GPIR_complex; sec_Bst1p_complex; sec_Per1p_complex; sec_Gup1p_complex; sec_Cwh43p_Gpi7p_Mcd4p_complex; sec_Ted1p_complex; sec_Pmt2p_Pmt5p_Pmt1p_Pmt6p_Pmt4p_Pmt3p_complex; sec_OSTC_complex; sec_Cwh41p_complex; sec_Mns1p_complex; sec_Cue1p_Ubc6p_Ubc7p_Yos9p_Hrd1p_Hrd3p_Der1p_Usa1p_complex; sec_Cue1p_Ubc6p_Ubc7p_Doa10p_complex; sec_Sbh1p_Sss1p_Ssh1p_Cdc48p_Ubx2p_Ufd1p_Npl4p_complex; sec_Cue1p_Ubc6p_Ubc7p_Hrd1p_Hrd3p_Der1p_complex; sec_Sec12p_Sar1p_Sec23p_Sec24p_Emp24p_Erp1p_Erp2p_Erv25p_Bos1p_Bet1p_complex; sec_Sec13p_Sec31p_Sec16p_Sed4p_Sec5p_Sec17p_complex; sec_Sec12p_Sar1p_Sec23p_Sec24p_Bet1p_Bos1p_complex; sec_Sec12p_Sar1p_Sec23p_Sec24p_Erv29p_Bet1p_Bos1p_complex.
Boundary reactions, Golgi membrane, leaves the system: sec_Ypt1p_Uso1p_bug1p_Bet3p_Bet5p_Trs20p_Trs23p_Trs31p_Trs33p_complex; sec_MPOLI_complex; sec_MPoLII_complex; sec_Kre2p_ktr1p_ktr3p_complex; sec_Mnn1p_Mnn2p_Mnn5p_complex; sec_Mnn1p_complex; sec_Arf1p_Gea1p_Gea2p_Rer1p_Erd2p_Cop1p_Sec26p_Sec27p_Sec21p_Ret2p_Sec28p_Ret3p_complex; sec_Rer1p_Ret2p_Cop1p_Sec27p_Sec21p_Bet1p_complex.
Boundary reactions, Golgi, leaves the system: sec_Och1p_complex.